One subsystem of EMBL GEMs Schlesneria paludicola DSM 18645, a genome-scale metabolic model of Schlesneria paludicola DSM 18645: 3 reactions and 2 genes.
The model file names no subsystems; reactions are grouped by the subsystem or pathway that their identifiers have in BiGG, VMH, KEGG or MetaCyc, so a group may be only a fragment of its pathway.

1. 4 carboxy 2 hydroxymuconate 6 semialdehyde dehydrogenase, EC 1.2.1.60
   H2O + NAD+ + 2-Hydroxy-5-carboxymethylmuconate-Semialdehyde -> 2 H+ + NADH + 5-Carboxymethyl-2-hydroxymuconate  (cytosol)

2. 2-hydroxyhepta-2,4-diene-1,7-dioate isomerase
   2-Hydroxyhepta-2-4-dienedioate <-> 2-Oxohept-3-ene-1,7-dioate  (cytosol)
   Genes: WP_010587528.1

3. 2-oxo-hept-3-ene-1,7-dioate hydratase, EC 4.2.1.-
   H2O + 2-Oxohept-3-ene-1,7-dioate -> 2,4-Dihydroxyhept-2-enedioate  (cytosol)
   Genes: WP_010584619.1

Subsystem: Tyrosine metabolism